MEint2729Balanced (celawson87/reverseEcology): Reactions with no subsystem
Organism: an organism or community that the file does not name
8 reactions and 7 genes.

reaction | equation | compartment | EC | gene rule | PMID
rxn03164: UDP-N-acetylmuramoyl-L-alanyl-D-glutamyl-meso-2,6- | ATP + UDP-N-acetylmuramoyl-L-alanyl-D-gamma-glutamyl-meso-2-6-diaminopimelate + Ala-Ala → H+ + Phosphate + ADP + UDP-N-acetylmuramoyl-L-alanyl-D-glutamyl-6-carboxy-L-lysyl-D-alanyl- D-alanine | cytoplasm | 6.3.2.10, 6.3.2.15 | kb|g.236111.CDS.1103 | -
rxn05175: Spermidine-ABC transport | H2O [cytoplasm] + ATP [cytoplasm] + Spermidine [extracellular] → H+ [cytoplasm] + Phosphate [cytoplasm] + ADP [cytoplasm] + Spermidine [cytoplasm] | several | 3.6.3.31 | unknown gene and kb|g.236111.CDS.1106 and kb|g.236111.CDS.1108 and unknown genes and kb|g.236111.CDS.1109 | -
rxn00559: D-Mannose-6-phosphate ketol-isomerase | D-mannose-6-phosphate ⇌ D-fructose-6-phosphate | cytoplasm | 5.3.1.8 | kb|g.236111.CDS.370 | -
rxn00533: Acetyl-CoA:carbon-dioxide ligase (ADP-forming) | ATP + Acetyl-CoA + H2CO3 ⇌ H+ + Phosphate + ADP + Malonyl-CoA | cytoplasm | 6.4.1.2 | kb|g.236111.CDS.687 | -
rxn05516: cadmium transport out via ABC system | H2O [cytoplasm] + ATP [cytoplasm] + Cd2+ [cytoplasm] → H+ [cytoplasm] + Phosphate [cytoplasm] + ADP [cytoplasm] + Cd2+ [extracellular] | several | 3.6.3.3, 3.6.3.46, 3.A.3.-.- | kb|g.236111.CDS.1666 | -
rxn10343: Mercury (Hg+2) ABC transporter | H2O [cytoplasm] + ATP [cytoplasm] + Hg2+ [cytoplasm] → H+ [cytoplasm] + Phosphate [cytoplasm] + ADP [cytoplasm] + Hg2+ [extracellular] | several | - | kb|g.236111.CDS.1666 | -
rxn10344: Lead (Pb+2) ABC transporter | H2O [cytoplasm] + ATP [cytoplasm] + Pb [cytoplasm] → H+ [cytoplasm] + Phosphate [cytoplasm] + ADP [cytoplasm] + Pb [extracellular] | several | - | kb|g.236111.CDS.1666 | -
rxn05163: Putrescine-ABC transport | H2O [cytoplasm] + ATP [cytoplasm] + Putrescine [extracellular] → H+ [cytoplasm] + Phosphate [cytoplasm] + ADP [cytoplasm] + Putrescine [cytoplasm] | several | 3.6.3.31 | unknown gene and kb|g.236111.CDS.1106 and kb|g.236111.CDS.1108 and unknown genes and kb|g.236111.CDS.1109 | -